One subsystem of AGORA2 Escherichia coli str clone D i2, a genome-scale metabolic model of Escherichia coli str clone D i2, version 2.01: 17 reactions and 9 genes.

1. 8-amino-7-oxononanoate synthase, EC 2.3.1.47
   L-alanine + H+ + Pimeloyl-CoA <=> 8-Amino-7-oxononanoate + CO2 + CoA  (cytosol)

2. adenosylmethionine-8-amino-7-oxononanoate transaminase, EC 2.6.1.62
   8-Amino-7-oxononanoate + S-Adenosyl-L-methionine <=> S-Adenosyl-4-methylthio-2-oxobutanoate + 7,8-Diaminononanoate  (cytosol)
   Genes: 885276.3.794.peg

3. dethiobiotin synthase, EC 6.3.3.3
   ATP + CO2 + 7,8-Diaminononanoate => ADP + Dethiobiotin + 3 H+ + phosphate  (cytosol)
   Genes: 885276.3.1735.peg or 885276.3.798.peg

4. Biotin synthase, EC 2.8.1.6
   S-Adenosyl-L-methionine + Dethiobiotin + Sulfur => Biotin + 5-Deoxyadenosine + H+ + L-methionine  (cytosol)
   Genes: 885276.3.795.peg

5. Biotin sulfoxide reductase, EC 1.-.-.-
   d-biotin d-sulfoxide + H+ + NADH => Biotin + H2O + NAD+  (cytosol)
   Genes: I02_RS19875

6. Biotin sulfoxide reductase, EC 1.-.-.-
   d-biotin d-sulfoxide + H+ + NADPH => Biotin + H2O + NADP+  (cytosol)
   Genes: I02_RS19875

7. biotin-carboxyl-carrier-protein:carbon-dioxide ligase (ADP-forming)
   Holocarboxylase (biotin covalent bound to Lys residue of apoC) + ATP + Bicarbonate => ADP + Carboxybiotin-carboxyl-carrier protein + H+ + phosphate  (cytosol)
   Genes: I02_RS18225 and I02_RS18230 and I02_RS22290 and unknown gene

8. Malonyl-CoA methyltransferase BioC, EC 2.1.1.197
   S-Adenosyl-L-methionine + Malonyl-CoA => S-Adenosyl-L-homocysteine + Malonyl-CoA methyl ester  (cytosol)

9. Malonyl-CoA condensation catalyzed by FabH
   H+ + Malonyl-[acyl-carrier protein] + Malonyl-CoA methyl ester => 3-ketoglutaryl-ACP methyl ester + CO2 + CoA  (cytosol)

10. 3-ketoacyl-ACP-reductase (FabG)
   3-ketoglutaryl-ACP methyl ester + H+ + NADPH => 3-hydroxyglutaryl-ACP methyl ester + NADP+  (cytosol)

11. 3-hydroxyacyl-ACP-dehydratase (FabZ)
   3-hydroxyglutaryl-ACP methyl ester => Enoylglutaryl-ACP methyl ester + H2O  (cytosol)

12. Enoyl-ACP-reductase (FabI)
   Enoylglutaryl-ACP methyl ester + H+ + NADPH => Glutaryl-ACP methyl ester + NADP+  (cytosol)

13. Glutaryl-ACP condensation catalyzed by FabB or FabF
   Glutaryl-ACP methyl ester + H+ + Malonyl-[acyl-carrier protein] => 3-ketopimeloyl-ACP methyl ester + acyl carrier protein + CO2  (cytosol)

14. 3-ketoacyl-ACP-reductase (FabG)
   3-ketopimeloyl-ACP methyl ester + H+ + NADPH => 3-hydroxypimeloyl-ACP methyl ester + NADP+  (cytosol)

15. 3-hydroxyacyl-ACP-dehydratase (FabZ)
   3-hydroxypimeloyl-ACP methyl ester => Enoylpimeloyl-ACP methyl ester + H2O  (cytosol)

16. Enoyl-ACP-reductase (FabI)
   Enoylpimeloyl-ACP methyl ester + H+ + NADPH => NADP+ + Pimeloyl-ACP methyl ester  (cytosol)

17. Cleavage of ester from pimeloyl-ACP methyl ester (BioH), EC 3.1.1.85
   H2O + Pimeloyl-ACP methyl ester => H+ + methanol + Pimeloyl-ACP  (cytosol)
   Genes: 885276.3.3707_4.peg

Genes: 885276.3.794.peg, I02_RS19875, I02_RS18225, I02_RS18230, I02_RS22290, 885276.3.795.peg, 885276.3.1735.peg, 885276.3.798.peg, 885276.3.3707_4.peg

Subsystem: Biotin metabolism